A KEGG organism pathway
Organism: Campylobacter coli 15-537360 (Prokaryotes > Bacteria > Campylobacterota > Campylobacter)
Genes are placed on KEGG's reference pathway by orthology. The organism may not use every step.

## Reaction sequence 1
1. D-Glucose 1-phosphate => dTDP-glucose. dTTP + D-Glucose 1-phosphate <=> Diphosphate + dTDP-glucose (R02328, EC 2.7.7.24). Catalysed by glucose-1-phosphate thymidylyltransferase: rfbA (N149_1392).
2. dTDP-glucose => dTDP-4-oxo-6-deoxy-D-glucose. dTDP-glucose <=> dTDP-4-oxo-6-deoxy-D-glucose + H2O (R06513, EC 4.2.1.46). Catalysed by dTDP-glucose 4,6-dehydratase: rfbB (N149_1389).
3. dTDP-4-oxo-6-deoxy-D-glucose <=> dTDP-4-dehydro-beta-L-rhamnose (R06514, EC 5.1.3.13). Catalysed by dTDP-4-dehydrorhamnose 3,5-epimerase: rfbC (N149_1391).
4. dTDP-4-dehydro-beta-L-rhamnose => dTDP-L-rhamnose. dTDP-L-rhamnose + NADP+ <=> dTDP-4-dehydro-beta-L-rhamnose + NADPH + H+ (R02777, EC 1.1.1.133). Catalysed by dTDP-4-dehydrorhamnose reductase: rfbD (N149_1390).

## Further reactions
* D-Glucose 1-phosphate <=> D-Glucose 6-phosphate (R08639, EC 5.4.2.2). Catalysed by phosphomannomutase / phosphoglucomutase: N149_1368.
* 1D-myo-Inositol 3-phosphate => myo-Inositol. 1D-myo-Inositol 3-phosphate + H2O <=> myo-Inositol + Orthophosphate (R01187, EC 3.1.3.25). Catalysed by myo-inositol-1(or 4)-monophosphatase: N149_1582.

## Compounds on the reference map, across all species
D-Glucose; D-Glucose 6-phosphate; D-Glucose 1-phosphate; myo-Inositol; Streptomycin; dTDP-4-dehydro-beta-L-rhamnose; 2,4,6/3,5-Pentahydroxycyclohexanone; dTDP-glucose; Streptidine 6-phosphate; Streptomycin 6-phosphate; 1-Amino-1-deoxy-scyllo-inositol; Dihydrostreptomycin 6-phosphate; 1-Amino-1-deoxy-scyllo-inositol 4-phosphate; 1-Guanidino-1-deoxy-scyllo-inositol 4-phosphate; 1D-1-Guanidino-3-amino-1,3-dideoxy-scyllo-inositol; dTDP-L-rhamnose; dTDP-L-dihydrostreptose; 1D-myo-Inositol 3-phosphate; 1-Guanidino-1-deoxy-scyllo-inositol; 1D-1-Guanidino-1-deoxy-3-dehydro-scyllo-inositol; O-(1->4)-alpha-L-Dihydrostreptosyl-streptidine 6-phosphate; NDP-N-methyl-L-glucosamine; N1-Amidinostreptamine 6-phosphate; dTDP-4-oxo-6-deoxy-D-glucose

The pathway described above: Streptomycin biosynthesis - Campylobacter coli 15-537360
KEGG pathway ccq00521
Class: Metabolism > Biosynthesis of other secondary metabolites

Streptomycin is an aminocyclitol-aminoglycoside antibiotic produced by Streptomyces griseus. Streptomycin consists of aminocyclitol (streptidine), 6-deoxyhexose (streptose), and N-methyl-L-glucosamine moieties, which are formed by independent biosynthetic pathways. All of the moieties are derived from D-glucose. The streptidine moiety is synthesized via myo-inositol, which is then oxidized at C-1 and transaminated to give scyllo-inosamine. After phosphorylation, the compound is transamidinated by arginine. The same procedure is repeated at the C-3 position. The streptose moiety is made from D-glucose via a dTDP-glucose pathway. The exact biosynthetic route for the N-methyl-L-glucosamine moiety is unknown, though the biosynthetic gene cluster have been proposed.

## Modules complete in this genome
* dTDP-L-Rha biosynthesis, Glc-1P => dTDP-L-Rha (M00793)

## Related pathways
* Polyketide sugar unit biosynthesis
